Path2Models BMID000000141792: Thiamine metabolism
Organism: Rhodococcus equi (strain 103S)
10 reactions and 14 genes.
The model assigns no subsystems; reactions are grouped by the KEGG pathway of their KEGG reaction, so a group may be only a fragment of its pathway. Arrows are two-way because the pipeline did not curate directions.

1. Thiamin hydrolase, EC 3.5.99.2
   H2O + Thiamine ⇌ H(+) + 4-amino-5-hydroxymethyl-2-methylpyrimidine + 5-(2-hydroxyethyl)-4-methylthiazole  (intracellular)
   Genes: REQ_15870

2. ATP:4-amino-5-hydroxymethyl-2-methylpyrimidine 5-phosphotransferase, EC 2.7.1.49
   H(+) + ADP + 4-amino-2-methyl-5-phosphonatomethylpyrimidine(2-) ⇌ ATP + 4-amino-5-hydroxymethyl-2-methylpyrimidine  (intracellular)
   Genes: REQ_38940 or MetaCyc_GHKP_3774_MONOMER

3. ATP:4-methyl-5-(2-hydroxyethyl)-thiazole 2-phosphotransferase, EC 2.7.1.50
   H(+) + ADP + 4-methyl-5-(2-phosphonatooxyethyl)thiazole(2-) ⇌ ATP + 5-(2-hydroxyethyl)-4-methylthiazole  (intracellular)
   Genes: REQ_28530 or MetaCyc_GHKP_2750_MONOMER

4. glycine oxidase, EC 1.4.3.19
   2-iminoacetate ⇌ glycine  (intracellular)
   Genes: REQ_39050

5. L-cysteine:[ThiI] sulfurtransferase, EC 2.8.1.7
   L-cysteine zwitterion + [Enzyme]-cysteine ⇌ L-alanine zwitterion + [Enzyme]-S-sulfanylcysteine  (intracellular)
   Genes: REQ_22300 or REQ_31690

6. ATP:4-amino-2-methyl-5-phosphomethylpyrimidine phosphotransferase, EC 2.7.4.7
   2-Methyl-4-amino-5-hydroxymethylpyrimidine diphosphate + ADP ⇌ ATP + 4-amino-2-methyl-5-phosphonatomethylpyrimidine(2-)  (intracellular)
   Genes: REQ_38940 or MetaCyc_GHKP_3774_MONOMER

7. 2-methyl-4-amino-5-hydroxymethylpyrimidine-diphosphate:4-methyl-5-(2-phosphoethyl)-thiazole 2-methyl-4-aminopyridine-5-methenyltransferase, EC 2.5.1.3
   H(+) + 2-Methyl-4-amino-5-hydroxymethylpyrimidine diphosphate + 4-methyl-5-(2-phosphonatooxyethyl)thiazole(2-) ⇌ diphosphate(3-) + thiamine(1+) monophosphate(2-)  (intracellular)
   Genes: REQ_39060 or MetaCyc_GHKP_3786_MONOMER

8. ATP:thiamin-phosphate phosphotransferase, EC 2.7.4.16
   ATP + thiamine(1+) monophosphate(2-) ⇌ ADP + Thiamine diphosphate  (intracellular)
   Genes: REQ_31250 or MetaCyc_GHKP_3017_MONOMER

9. Thiamin diphosphate phosphohydrolase, EC 3.6.1.15
   H2O + Thiamine diphosphate ⇌ H(+) + thiamine(1+) monophosphate(2-) + phosphate  (intracellular)
   Genes: REQ_31250

10. 1-Deoxy-D-xylulose-5-phosphate pyruvate-lyase (carboxylating), EC 2.2.1.7
   H(+) + pyruvate + D-glyceraldehyde 3-phosphate ⇌ CO(2) + 1-deoxy-D-xylulose 5-phosphate(2-)  (intracellular)
   Genes: REQ_20470 or MetaCyc_GHKP_1972_MONOMER